Gut microbiome atlas model msp_0645: Nicotinate and nicotinamide metabolism
Organism: [Clostridium] sp. CAG:452 (metagenomic species pangenome msp_0645)
11 reactions.
The model file names no subsystems; reactions are grouped by the subsystem or pathway that their identifiers have in BiGG, VMH, KEGG or MetaCyc, so a group may be only a fragment of its pathway.

- ATP + Nicotinamide ribonucleotide <=> NAD + PPi in the cytosol. ATP:nicotinamide-nucleotide adenylyltransferase (EC 2.7.7.1, 2.7.7.18), no gene assigned.
- H2O + Nicotinamide ribonucleotide => NH3 + Nicotinate ribonucleotide in the cytosol. Nicotinamide-D-ribonucleotide amidohydrolase (EC 3.5.1.42), no gene assigned.
- PPi + Nicotinate ribonucleotide <=> H+ + PRPP + Niacin in the cytosol. Nicotinate D-ribonucleotide:pyrophosphate phosphoribosyltransferase (EC 2.4.2.11), no gene assigned.
- Phosphate + Nicotinate D-ribonucleoside <=> Niacin + Ribose 1-phosphate in the cytosol. Nicotinate D-ribonucleoside:orthophosphate ribosyltransferase (EC 2.4.2.1), no gene assigned.
- Phosphate + N-Ribosylnicotinamide <=> Nicotinamide + Ribose 1-phosphate in the cytosol. N-Ribosylnicotinamide:orthophosphate ribosyltransferase (EC 2.4.2.1), no gene assigned.
- H2O + Nicotinamide => NH3 + Niacin in the cytosol. Nicotinamide amidohydrolase (EC 3.5.1.19), no gene assigned.
- ATP + Nicotinate ribonucleotide <=> PPi + Deamido-NAD in the cytosol. ATP:nicotinamide-nucleotide adenylyltransferase (EC 2.7.7.1, 2.7.7.18), no gene assigned.
- H2O + ATP + L-Glutamine + Deamido-NAD => NAD + PPi + AMP + L-Glutamate in the cytosol. Deamido-NAD+:L-glutamine amido-ligase (AMP-forming) (EC 6.3.5.1), no gene assigned.
- H2O + Nicotinate ribonucleotide => Phosphate + H+ + Nicotinate D-ribonucleoside in the cytosol. Nicotinate D-ribonucleotide phosphohydrolase (EC 3.1.3.5), no gene assigned.
- H2O + Nicotinamide ribonucleotide => Phosphate + H+ + N-Ribosylnicotinamide in the cytosol. Nicotinamide ribonucleotide phosphohydrolase (EC 3.1.3.5), no gene assigned.
- H2O + N-Ribosylnicotinamide => H+ + D-Ribose + Nicotinamide in the cytosol. N-Ribosylnicotinamide ribohydrolase (EC 3.2.2.1), no gene assigned.